Arachidonic acid metabolism in Anaerolinea thermophila (strain DSM 14523 / JCM 11388 / NBRC 100420 / UNI-1)
Subsystem of Path2Models BMID000000140949, a genome-scale metabolic model of Anaerolinea thermophila (strain DSM 14523 / JCM 11388 / NBRC 100420 / UNI-1). It holds 1 reaction and 2 genes.
The model assigns no subsystems; reactions are grouped by the KEGG pathway of their KEGG reaction, so a group may be only a fragment of its pathway. Arrows are two-way because the pipeline did not curate directions.

1. (5-Glutamyl)-peptide:amino-acid 5-glutamyltransferase (MNXR59551_i), EC 2.3.2.2
   H(+) + an L-amino acid + leukotriene C4 <-> 5-L-glutamyl amino acid + leukotriene D4  (intracellular)
   Genes: ANT_05220 or MetaCyc_GH0F_533_MONOMER